Iron uptake and metabolism in an organism or community that the file does not name
Subsystem of SRR9205936.asm1 (Gibbons-Lab/2021_microbiome_course_data), a genome-scale metabolic model of an organism or community that the file does not name. It holds 8 reactions and 4 genes.
The model file names no subsystems; reactions are grouped by the subsystem or pathway that their identifiers have in BiGG, VMH, KEGG or MetaCyc, so a group may be only a fragment of its pathway.

1. Carboxymycobactin secretion  to periplasm (CMCBTFtpp)
   Carboxymycobactin T (R=8 carbon, final carbon is carboxyl group) [cytosol] + H+ [periplasm] -> Carboxymycobactin T (R=8 carbon, final carbon is carboxyl group) [periplasm] + H+ [cytosol]

2. Carboxymycobactin secretion  to extracellular (CMCBTFtex)
   Carboxymycobactin T (R=8 carbon, final carbon is carboxyl group) [periplasm] + H+ [periplasm] -> Carboxymycobactin T (R=8 carbon, final carbon is carboxyl group) [extracellular space] + H+ [cytosol]

3. Iron transport from ferric dicitrate via ABC system  periplasm (FE3DCIT2abcpp)
   ATP [cytosol] + Fe(III)dicitrate [periplasm] + H2O [cytosol] -> ADP [cytosol] + Fe(III)dicitrate [cytosol] + H+ [cytosol] + Phosphate [cytosol]
   Genes: k141_32_243 and k141_68_35

4. Ferric dicitrate chelation (FE3DCITCH)
   2 Citrate + Iron (Fe3+) <-> Fe(III)dicitrate  (cytosol)
   Genes: none (spontaneous)

5. Ferrypioverdine  Pputida specific  Ton dependent transport (FE3PYOVD2tonex)
   Ferrypyoverdine P putida KT2440 specific [extracellular space] + H+ [periplasm] -> Ferrypyoverdine P putida KT2440 specific [periplasm] + H+ [cytosol]

6. Ferrypyoverdine  dissociation reduction  Pputida specific (FE3PYOVDDR2)
   2 Ferrypyoverdine P putida KT2440 specific + Reduced pyrroloquinoline-quinone <-> 2 Fe2+ + 2 H+ + Pyrroloquinoline-quinone + 2 Pyoverdine P putida specific  (periplasm)

7. Pyoverdine export system (PYOVD2tex)
   ATP [cytosol] + H2O [cytosol] + Pyoverdine P putida specific [periplasm] -> ADP [cytosol] + H+ [cytosol] + Phosphate [cytosol] + Pyoverdine P putida specific [extracellular space]
   Genes: k141_27_121 and k141_9_87

8. Ferripyoverdine complex formation  P putida KT2440 specific (FE3PYOVDL2)
   Iron (Fe3+) + Pyoverdine P putida specific <-> Ferrypyoverdine P putida KT2440 specific  (extracellular space)
   Genes: none (spontaneous)

Genes: k141_32_243, k141_68_35, k141_27_121, k141_9_87